Pentose and glucuronate interconversions - Methylobacterium sp. DM1
KEGG pathway metd00040
Organism: Methylobacterium sp. DM1 (Prokaryotes > Bacteria > Alphaproteobacteria > Methylobacterium)
Derived from the reference map by orthology, which does not show that the pathway is active here.
Only part of this genome's gene assignments is listed here.
Class: Metabolism > Carbohydrate metabolism

[Reactions]
  UDP-glucose <=> UDP-glucuronate. UDP-glucose + H2O + 2 NAD+ <=> UDP-glucuronate + 2 NADH + 2 H+ (R00286, EC 1.1.1.22). Catalysed by UDPglucose 6-dehydrogenase: C0214_10815, C0214_16745, C0214_18440.
  D-Glucose 1-phosphate => UDP-glucose. UTP + D-Glucose 1-phosphate <=> Diphosphate + UDP-glucose (R00289, EC 2.7.7.9). Catalysed by UTP--glucose-1-phosphate uridylyltransferase: galU (C0214_18080).
  D-Ribulose 5-phosphate <=> D-Xylulose 5-phosphate (R01529, EC 5.1.3.1). Catalysed by ribulose-phosphate 3-epimerase: C0214_04285.
  D-Ribulose 1-phosphate <=> Glycerone phosphate + Glycolaldehyde (R12696, EC 4.1.2.17). Catalysed by L-fuculose-phosphate aldolase: C0214_26130.
